Cardiolipin Biosynthesis CL(i-12:0/i-13:0/18:2(9Z,11Z)/i-18:0) (SMP0051398, PW052306)

Organism: Homo sapiens
Category: Metabolite Pathway / Disease

Summary:
Cardiolipin (CL) is an important component of the inner mitochondrial membrane where it constitutes about 20% of the total lipid composition. It is essential for the optimal function of numerous enzymes that are involved in mitochondrial energy metabolism. (Wikipedia) Cardiolipin biosynthesis occurs mainly in the mitochondria, but there also exists an alternative synthesis route for CDP-diacylglycerol that takes place in the endoplasmic reticulum. This second route may supplement this pathway. All membrane-localized enzymes are coloured dark green in the image. First, dihydroxyacetone phosphate (or glycerone phosphate) from glycolysis is used by the cytosolic enzyme glycerol-3-phosphate dehydrogenase [NAD(+)] to synthesize sn-glycerol 3-phosphate. Second, the mitochondrial outer membrane enzyme glycerol-3-phosphate acyltransferase esterifies an acyl-group to the sn-1 position of sn-glycerol 3-phosphate to form 1-acyl-sn-glycerol 3-phosphate (lysophosphatidic acid or LPA). Third, the enzyme 1-acyl-sn-glycerol-3-phosphate acyltransferase converts LPA into phosphatidic acid (PA or 1,2-diacyl-sn-glycerol 3-phosphate) by esterifying an acyl-group to the sn-2 position of the glycerol backbone. PA is then transferred to the inner mitochondrial membrane to continue cardiolipin synthesis. Fourth, magnesium-dependent phosphatidate cytidylyltransferase catalyzes the conversion of PA into CDP-diacylglycerol. Fifth, CDP-diacylglycerol--glycerol-3-phosphate 3-phosphatidyltransferase synthesizes phosphatidylglycerophosphate (PGP). Sixth, phosphatidylglycerophosphatase and protein-tyrosine phosphatase dephosphorylates PGP to form phosphatidylglycerol (PG). Last, cardiolipin synthase catalyzes the synthesis of cardiolipin by transferring a phosphatidyl group from a second CDP-diacylglycerol to PG. It requires a divalent metal cation cofactor. Newly synthesized cardiolipins undergo remodeling, a process carried out by the enzyme tafazzin. A mutated tafazzin gene disrupts this post-synthetic remodeling and causes Barth syndrome (BTHS), an X-linked human disease (PMID: 16973164). BTHS patients seem to lack acyl specificity and consequently, many potential cardiolipin species can exist (PMID: 16226238).

Proteins:
Phosphatidate cytidylyltransferase 2 (CDS2, O95674); Cardiolipin synthase (CRLS1, Q9UJA2); CDP-diacylglycerol--glycerol-3-phosphate 3-phosphatidyltransferase, mitochondrial (PGS1, Q32NB8); Glycerol-3-phosphate acyltransferase 1, mitochondrial (GPAM, Q9HCL2); Glycerol-3-phosphate dehydrogenase [NAD(+)], cytoplasmic (GPD1, P21695); Phosphatidylglycerophosphatase and protein-tyrosine phosphatase 1 (PTPMT1, Q8WUK0); 1-acyl-sn-glycerol-3-phosphate acyltransferase epsilon (AGPAT5, Q9NUQ2)

Metabolites:
CDP-DG(18:2(9Z,11Z)/i-18:0); CDP-DG(i-12:0/i-13:0); CL(i-12:0/i-13:0/18:2(9Z,11Z)/i-18:0); Coenzyme A; Cytidine monophosphate; Cytidine triphosphate; Dihydroxyacetone phosphate; Glycerol 3-phosphate; Hydrogen Ion; Isododecanoyl-CoA; Isotridecanoyl-CoA; LPA(i-12:0/0:0); NAD; NADH; PA(i-12:0/i-13:0); PG(i-12:0/i-13:0); PGP(i-12:0/i-13:0); Phosphate; Pyrophosphate; Water

Steps:
1. NADH + Dihydroxyacetone phosphate + Hydrogen Ion => NAD + Glycerol 3-phosphate; catalyst: Glycerol-3-phosphate dehydrogenase [NAD(+)], cytoplasmic (GPD1)
2. Isododecanoyl-CoA + Glycerol 3-phosphate => Coenzyme A + LPA(i-12:0/0:0); catalyst: Glycerol-3-phosphate acyltransferase 1, mitochondrial (GPAM)
3. LPA(i-12:0/0:0) + Isotridecanoyl-CoA => PA(i-12:0/i-13:0) + Coenzyme A; catalyst: 1-acyl-sn-glycerol-3-phosphate acyltransferase epsilon (AGPAT5)
4. PA(i-12:0/i-13:0) + Cytidine triphosphate => Pyrophosphate + CDP-DG(i-12:0/i-13:0); catalyst: Phosphatidate cytidylyltransferase 2 (CDS2); EC 2.7.7.41
5. CDP-DG(i-12:0/i-13:0) + Glycerol 3-phosphate => Cytidine monophosphate + PGP(i-12:0/i-13:0); catalyst: CDP-diacylglycerol--glycerol-3-phosphate 3-phosphatidyltransferase, mitochondrial (PGS1); EC 2.7.8.5
6. Water + PGP(i-12:0/i-13:0) => PG(i-12:0/i-13:0) + Phosphate; catalyst: Phosphatidylglycerophosphatase and protein-tyrosine phosphatase 1 (PTPMT1)
7. PG(i-12:0/i-13:0) + CDP-DG(18:2(9Z,11Z)/i-18:0) => Cytidine monophosphate + CL(i-12:0/i-13:0/18:2(9Z,11Z)/i-18:0); catalyst: Cardiolipin synthase (CRLS1)

Linked pathways:
Glycolysis via Dihydroxyacetone phosphate

References:
PMID 16678169, PMID 21173190, PMID 22409430, PMID 18238778, PMID 16460752, PMID 24549054, PMID 7772607, PMID 14702039, PMID 17974005